model_Lplantarum_sampler (BioSystemsUM/merlinv4_paper): Biotin metabolism
Organism: Lactiplantibacillus plantarum WCFS1
5 reactions and 4 genes.

1. 3-Hydroxypimeloyl-[acp] methyl ester <=> Enoylpimeloyl-[acp] methyl ester + H2O, EC 4.2.1.59
   3-Hydroxypimeloyl-[acp] methyl ester ⇌ H2O + Enoylpimeloyl-[acp] methyl ester  (inside)
   Genes: lp_1670

2. Glutaryl-[acp] methyl ester + Malonyl-[acyl-carrier protein] <=> 3-Ketopimeloyl-[acp] methyl ester + CO2 + Acyl-carrier protein, EC 2.3.1.179, 2.3.1.41
   Malonyl-[acyl-carrier protein] + Glutaryl-[acp] methyl ester ⇌ 3-Ketopimeloyl-[acp] methyl ester + Acyl-carrier protein + CO2  (inside)
   Genes: lp_1675

3. Malonyl-[acp] methyl ester + Malonyl-[acyl-carrier protein] <=> 3-Ketoglutaryl-[acp] methyl ester + CO2 + Acyl-carrier protein, EC 2.3.1.179, 2.3.1.41
   Malonyl-[acp] methyl ester + Malonyl-[acyl-carrier protein] ⇌ Acyl-carrier protein + 3-Ketoglutaryl-[acp] methyl ester + CO2  (inside)
   Genes: lp_1675

4. ATP + Biotin <=> Diphosphate + Biotinyl-5'-AMP, EC 6.3.4.11, 6.3.4.10, 6.3.4.15, 6.2.1.11, 6.3.4.9
   Biotin + ATP ⇌ Diphosphate + Biotinyl-5'-AMP  (inside)
   Genes: lp_0337 or lp_0854

5. 3-Hydroxyglutaryl-[acp] methyl ester <=> Enoylglutaryl-[acp] methyl ester + H2O, EC 4.2.1.59
   3-Hydroxyglutaryl-[acp] methyl ester ⇌ H2O + Enoylglutaryl-[acp] methyl ester  (inside)
   Genes: lp_1670

Genes: lp_1670, lp_1675, lp_0337, lp_0854